A KEGG organism pathway
Organism: Bifidobacterium thermophilum (Prokaryotes > Bacteria > Actinomycetota > Bifidobacterium)
The steps and any description are KEGG's general ones. This genome's genes are matched to them by orthology.

Reaction sequence 1
Step 1: Pyruvate => (S)-2-Acetolactate. (S)-2-Acetolactate + CO2 <=> 2 Pyruvate (R00226, EC 2.2.1.6). Catalysed by acetolactate synthase I/II/III large subunit: D805_0308; acetolactate synthase I/III small subunit: ilvH (D805_0307).
Step 2: (S)-2-Acetolactate <=> 3-Hydroxy-3-methyl-2-oxobutanoic acid (R05071, EC 1.1.1.86). Catalysed by ketol-acid reductoisomerase: D805_0121.
Step 3: 3-Hydroxy-3-methyl-2-oxobutanoic acid => (R)-2,3-Dihydroxy-3-methylbutanoate. (R)-2,3-Dihydroxy-3-methylbutanoate + NADP+ <=> 3-Hydroxy-3-methyl-2-oxobutanoic acid + NADPH + H+ (R04440, EC 1.1.1.86). Catalysed by ketol-acid reductoisomerase: D805_0121.
  Alternative to steps 2-3: (S)-2-Acetolactate => (R)-2,3-Dihydroxy-3-methylbutanoate. (R)-2,3-Dihydroxy-3-methylbutanoate + NADP+ <=> (S)-2-Acetolactate + NADPH + H+ (R04439, EC 1.1.1.86). Catalysed by ketol-acid reductoisomerase: D805_0121.
Step 4: (R)-2,3-Dihydroxy-3-methylbutanoate => 3-Methyl-2-oxobutanoic acid. (R)-2,3-Dihydroxy-3-methylbutanoate <=> 3-Methyl-2-oxobutanoic acid + H2O (R04441, EC 4.2.1.9). Catalysed by dihydroxy-acid dehydratase: D805_1163.
Step 5: 3-Methyl-2-oxobutanoic acid <=> L-Valine. L-Valine + 2-Oxoglutarate <=> 3-Methyl-2-oxobutanoic acid + L-Glutamate (R01214, EC 2.6.1.42). Catalysed by branched-chain amino acid aminotransferase: D805_0990.
Step 6: New starting compound: 2-Oxobutanoate => (S)-2-Aceto-2-hydroxybutanoate. Pyruvate + 2-Oxobutanoate <=> (S)-2-Aceto-2-hydroxybutanoate + CO2 (R08648, EC 2.2.1.6). Catalysed by acetolactate synthase I/II/III large subunit: D805_0308; acetolactate synthase I/III small subunit: ilvH.
Step 7: (S)-2-Aceto-2-hydroxybutanoate <=> (R)-3-Hydroxy-3-methyl-2-oxopentanoate (R05069, EC 1.1.1.86). Catalysed by ketol-acid reductoisomerase: D805_0121.
Step 8: (R)-3-Hydroxy-3-methyl-2-oxopentanoate => (R)-2,3-Dihydroxy-3-methylpentanoate. (R)-2,3-Dihydroxy-3-methylpentanoate + NADP+ <=> (R)-3-Hydroxy-3-methyl-2-oxopentanoate + NADPH + H+ (R05068, EC 1.1.1.86). Catalysed by ketol-acid reductoisomerase: D805_0121.
Step 9: (R)-2,3-Dihydroxy-3-methylpentanoate => (S)-3-Methyl-2-oxopentanoic acid. (R)-2,3-Dihydroxy-3-methylpentanoate <=> (S)-3-Methyl-2-oxopentanoic acid + H2O (R05070, EC 4.2.1.9). Catalysed by dihydroxy-acid dehydratase: D805_1163.
Step 10: (S)-3-Methyl-2-oxopentanoic acid <=> L-Isoleucine. L-Isoleucine + 2-Oxoglutarate <=> (S)-3-Methyl-2-oxopentanoic acid + L-Glutamate (R02199, EC 2.6.1.42). Catalysed by branched-chain amino acid aminotransferase: D805_0990.

Reaction sequence 2
Step 1: Oxaloacetate + Acetyl-CoA => Citrate. Citrate + CoA <=> Acetyl-CoA + H2O + Oxaloacetate (R00351, EC 2.3.3.1). Catalysed by citrate synthase: D805_1275.
Step 2: Citrate => Isocitrate. Citrate <=> cis-Aconitate + H2O (R01325, EC 4.2.1.3). Catalysed by aconitate hydratase: D805_0711. Then: Isocitrate <=> cis-Aconitate + H2O (R01900, EC 4.2.1.3). Catalysed by aconitate hydratase: D805_0711. Alternatively: Citrate <=> Isocitrate (R01324, EC 4.2.1.3). Catalysed by aconitate hydratase: D805_0711.
Step 3: Isocitrate => 2-Oxoglutarate. Isocitrate + NADP+ <=> Oxalosuccinate + NADPH + H+ (R01899, EC 1.1.1.42). Catalysed by isocitrate dehydrogenase: D805_1006. Then: Oxalosuccinate <=> 2-Oxoglutarate + CO2 (R00268, EC 1.1.1.42). Catalysed by isocitrate dehydrogenase: D805_1006. Alternatively: Isocitrate + NADP+ <=> 2-Oxoglutarate + CO2 + NADPH + H+ (R00267, EC 1.1.1.42). Catalysed by isocitrate dehydrogenase: D805_1006.

Reaction sequence 3
Step 1: L-Glutamate => N-Acetyl-L-glutamate. Acetyl-CoA + L-Glutamate <=> CoA + N-Acetyl-L-glutamate (R00259, EC 2.3.1.1). Catalysed by glutamate N-acetyltransferase / amino-acid N-acetyltransferase: argJ (D805_1763); N-acetylglutamate synthase: D805_0523.
Step 2: N-Acetyl-L-glutamate => N-Acetyl-L-glutamate 5-phosphate. ATP + N-Acetyl-L-glutamate <=> ADP + N-Acetyl-L-glutamate 5-phosphate (R02649, EC 2.7.2.8). Catalysed by acetylglutamate kinase: D805_1762.
Step 3: N-Acetyl-L-glutamate 5-phosphate => N-Acetyl-L-glutamate 5-semialdehyde. N-Acetyl-L-glutamate 5-semialdehyde + Orthophosphate + NADP+ <=> N-Acetyl-L-glutamate 5-phosphate + NADPH + H+ (R03443, EC 1.2.1.38). Catalysed by N-acetyl-gamma-glutamyl-phosphate reductase: argC (D805_1764).
Step 4: N-Acetyl-L-glutamate 5-semialdehyde => N-Acetylornithine. N-Acetylornithine + 2-Oxoglutarate <=> N-Acetyl-L-glutamate 5-semialdehyde + L-Glutamate (R02283, EC 2.6.1.11). Catalysed by acetylornithine/N-succinyldiaminopimelate aminotransferase: argD (D805_1761).
Step 5: N-Acetylornithine => L-Ornithine. N-Acetylornithine + L-Glutamate <=> L-Ornithine + N-Acetyl-L-glutamate (R02282, EC 2.3.1.35). Catalysed by glutamate N-acetyltransferase / amino-acid N-acetyltransferase: argJ.

Reaction sequence 4
Step 1: 3-Methyl-2-oxobutanoic acid + Acetyl-CoA => alpha-Isopropylmalate. alpha-Isopropylmalate + CoA <=> Acetyl-CoA + 3-Methyl-2-oxobutanoic acid + H2O (R01213, EC 2.3.3.13). Catalysed by 2-isopropylmalate synthase: D805_1636.
Step 2: alpha-Isopropylmalate => (2R,3S)-3-Isopropylmalate. alpha-Isopropylmalate <=> 2-Isopropylmaleate + H2O (R03968, EC 4.2.1.33). Catalysed by 3-isopropylmalate/(R)-2-methylmalate dehydratase large subunit: D805_0264; 3-isopropylmalate/(R)-2-methylmalate dehydratase small subunit: leuD (D805_0265). Then: (2R,3S)-3-Isopropylmalate <=> 2-Isopropylmaleate + H2O (R04001, EC 4.2.1.33). Catalysed by 3-isopropylmalate/(R)-2-methylmalate dehydratase large subunit: D805_0264; 3-isopropylmalate/(R)-2-methylmalate dehydratase small subunit: leuD.
Step 3: (2R,3S)-3-Isopropylmalate => 4-Methyl-2-oxopentanoate. (2R,3S)-3-Isopropylmalate + NAD+ <=> (2S)-2-Isopropyl-3-oxosuccinate + NADH + H+ (R04426, EC 1.1.1.85). Catalysed by 3-isopropylmalate dehydrogenase: D805_0426. Then: 4-Methyl-2-oxopentanoate + CO2 <=> (2S)-2-Isopropyl-3-oxosuccinate (R01652). Non-enzymatic.

Reaction sequence 5 (genes listed for only part of it)
Step 1: Pyruvate => (R)-2-Methylmalate. Reaction R07399. No gene is listed for this step.
Step 2: (R)-2-Methylmalate => 2-Methylmaleate. (R)-2-Methylmalate <=> 2-Methylmaleate + H2O (R03896, EC 4.2.1.35). Catalysed by 3-isopropylmalate/(R)-2-methylmalate dehydratase large subunit: D805_0264; 3-isopropylmalate/(R)-2-methylmalate dehydratase small subunit: leuD.
Step 3: 2-Methylmaleate => D-erythro-3-Methylmalate. 2-Methylmaleate + H2O <=> D-erythro-3-Methylmalate (R03898, EC 4.2.1.35). Catalysed by 3-isopropylmalate/(R)-2-methylmalate dehydratase large subunit: D805_0264; 3-isopropylmalate/(R)-2-methylmalate dehydratase small subunit: leuD.
Step 4: D-erythro-3-Methylmalate => 2-Oxobutanoate. 2-Oxobutanoate + CO2 + NADH + H+ <=> D-erythro-3-Methylmalate + NAD+ (R00994, EC 1.1.1.85). Catalysed by 3-isopropylmalate dehydrogenase: D805_0426.

Further reactions
  L-Aspartate => 4-Phospho-L-aspartate. ATP + L-Aspartate <=> ADP + 4-Phospho-L-aspartate (R00480, EC 2.7.2.4). Catalysed by aspartate kinase: D805_0228.
  4-Phospho-L-aspartate => L-Aspartate 4-semialdehyde. L-Aspartate 4-semialdehyde + Orthophosphate + NADP+ <=> 4-Phospho-L-aspartate + NADPH + H+ (R02291, EC 1.2.1.11). Catalysed by aspartate-semialdehyde dehydrogenase: D805_0230.
  2-Oxoglutarate <=> L-Glutamate. L-Alanine + 2-Oxoglutarate <=> Pyruvate + L-Glutamate (R00258, EC 2.6.1.2). Catalysed by alanine-synthesizing transaminase: D805_1071.
  Links 2-Oxoglutarate + L-Phenylalanine and L-Glutamate + Phenylpyruvate. L-Phenylalanine + 2-Oxoglutarate <=> Phenylpyruvate + L-Glutamate (R00694, EC 2.6.1.1). Catalysed by aspartate aminotransferase: D805_1529.
  Links 2-Oxoglutarate + L-Tyrosine and L-Glutamate + 3-(4-Hydroxyphenyl)pyruvate. L-Tyrosine + 2-Oxoglutarate <=> 3-(4-Hydroxyphenyl)pyruvate + L-Glutamate (R00734, EC 2.6.1.1). Catalysed by aspartate aminotransferase: D805_1529.
  2-Oxoglutarate => Succinyl-CoA. 2-Oxoglutarate + CoA + NAD+ <=> Succinyl-CoA + CO2 + NADH + H+ (R08549, EC 1.2.1.105). Catalysed by dihydrolipoyl dehydrogenase: D805_1779.
  2-Oxoadipate => Glutaryl-CoA. 2-Oxoadipate + CoA + NAD+ <=> Glutaryl-CoA + CO2 + NADH + H+ (R01933, EC 1.2.1.-). Catalysed by dihydrolipoyl dehydrogenase: D805_1779.
  Pyruvate => Acetyl-CoA. Pyruvate + CoA + NAD+ <=> Acetyl-CoA + CO2 + NADH + H+ (R00209, EC 1.2.1.104). Catalysed by dihydrolipoyl dehydrogenase: D805_1779.
  3-Methyl-2-oxobutanoic acid => 2-Methylpropanoyl-CoA. 3-Methyl-2-oxobutanoic acid + CoA + NAD+ <=> 2-Methylpropanoyl-CoA + CO2 + NADH + H+ (R01210, EC 1.2.1.25). Catalysed by dihydrolipoyl dehydrogenase: D805_1779.
  2-Oxobutanoate <=> (S)-2-Aminobutanoate. (S)-2-Aminobutanoate + 2-Oxoglutarate <=> 2-Oxobutanoate + L-Glutamate (R10991, EC 2.6.1.42). Catalysed by branched-chain amino acid aminotransferase: D805_0990.
  (S)-3-Methyl-2-oxopentanoic acid => (S)-2-Methylbutanoyl-CoA. (S)-3-Methyl-2-oxopentanoic acid + CoA + NAD+ <=> (S)-2-Methylbutanoyl-CoA + CO2 + NADH + H+ (R03171, EC 1.2.1.25). Catalysed by dihydrolipoyl dehydrogenase: D805_1779.
  Oxaloacetate <=> L-Aspartate. L-Aspartate + 2-Oxoglutarate <=> Oxaloacetate + L-Glutamate (R00355, EC 2.6.1.1). Catalysed by aspartate aminotransferase: D805_1529.
  alpha-Isopropylmalate => (2R,3S)-3-Isopropylmalate. (2R,3S)-3-Isopropylmalate <=> alpha-Isopropylmalate (R10170, EC 4.2.1.33). Catalysed by 3-isopropylmalate/(R)-2-methylmalate dehydratase large subunit: D805_0264; 3-isopropylmalate/(R)-2-methylmalate dehydratase small subunit: leuD.
  (2R,3S)-3-Isopropylmalate => 4-Methyl-2-oxopentanoate. (2R,3S)-3-Isopropylmalate + NAD+ <=> 4-Methyl-2-oxopentanoate + CO2 + NADH + H+ (R10052, EC 1.1.1.85). Catalysed by 3-isopropylmalate dehydrogenase: D805_0426.
  4-Methyl-2-oxopentanoate <=> L-Leucine. L-Leucine + 2-Oxoglutarate <=> 4-Methyl-2-oxopentanoate + L-Glutamate (R01090, EC 2.6.1.42). Catalysed by branched-chain amino acid aminotransferase: D805_0990.
  4-Methyl-2-oxopentanoate => 3-Methylbutanoyl-CoA. 4-Methyl-2-oxopentanoate + CoA + NAD+ <=> 3-Methylbutanoyl-CoA + CO2 + NADH + H+ (R01651, EC 1.2.1.25). Catalysed by dihydrolipoyl dehydrogenase: D805_1779.
  2-(2'-Methylthio)ethylmalic acid <=> 3-(2'-Methylthio)ethylmalic acid (R08620, EC 4.2.1.170). Catalysed by 3-isopropylmalate/(R)-2-methylmalate dehydratase large subunit: D805_0264.
  Links 2-Oxo-5-methylthiopentanoic acid and Homomethionine. 2-Oxo-5-methylthiopentanoic acid + L-Amino acid <=> Homomethionine + 2-Oxo acid (R08622, EC 2.6.1.-). Catalysed by branched-chain amino acid aminotransferase: D805_0990.
  2-(3'-Methylthio)propylmalic acid <=> 3-(3'-Methylthio)propylmalic acid (R08624, EC 4.2.1.170). Catalysed by 3-isopropylmalate/(R)-2-methylmalate dehydratase large subunit: D805_0264.
  Links 2-Oxo-6-methylthiohexanoic acid and Dihomomethionine. 2-Oxo-6-methylthiohexanoic acid + L-Amino acid <=> Dihomomethionine + 2-Oxo acid (R08626, EC 2.6.1.-). Catalysed by branched-chain amino acid aminotransferase: D805_0990.
  2-(4'-Methylthio)butylmalic acid <=> 3-(4'-Methylthio)butylmalic acid (R08628, EC 4.2.1.170). Catalysed by 3-isopropylmalate/(R)-2-methylmalate dehydratase large subunit: D805_0264.
  2-(5'-Methylthio)pentylmalic acid <=> 3-(5'-Methylthio)pentylmalic acid (R08634, EC 4.2.1.170). Catalysed by 3-isopropylmalate/(R)-2-methylmalate dehydratase large subunit: D805_0264.
  2-(6'-Methylthio)hexylmalic acid <=> 3-(6'-Methylthio)hexylmalic acid (R08641, EC 4.2.1.170). Catalysed by 3-isopropylmalate/(R)-2-methylmalate dehydratase large subunit: D805_0264.
  2-(7'-Methylthio)heptylmalic acid <=> 3-(7'-Methylthio)heptylmalic acid (R08645, EC 4.2.1.170). Catalysed by 3-isopropylmalate/(R)-2-methylmalate dehydratase large subunit: D805_0264.

Name of this pathway: 2-Oxocarboxylic acid metabolism - Bifidobacterium thermophilum
KEGG pathway btp01210
Class: Pathway map

2-Oxocarboxylic acids, also called 2-oxo acids and alpha-keto acids, are the most elementary set of metabolites that includes pyruvate (2-oxopropanoate), 2-oxobutanoate, oxaloacetate (2-oxosuccinate) and 2-oxoglutarate. This diagram illustrates the architecture of chain extension and modification reaction modules for 2-oxocarboxylic acids. The chain extension module RM001 is a tricarboxylic pathway where acetyl-CoA derived carbon is used to extend the chain length by one. The chain modification modules RM002 (including RM032) and RM033, together with a reductive amination step (RC00006 or RC00036), generate basic and branched-chain amino acids, respectively. The modification module RM030 is used in the biosynthesis of glucosinolates, a class of plant secondary metabolites, for conversion to oxime followed by addition of thio-glucose moiety. Furthermore, the chain extension from 2-oxoadipate to 2-oxosuberate is followed by coenzyme B biosynthesis in methonogenic archaea.

Modules complete in this genome
  Valine/isoleucine biosynthesis, pyruvate => valine / 2-oxobutanoate => isoleucine (M00019)
  Ornithine biosynthesis, glutamate => ornithine (M00028)
  Citrate cycle, first carbon oxidation, oxaloacetate => 2-oxoglutarate (M00010)
  Leucine biosynthesis, 2-oxoisovalerate => 2-oxoisocaproate (M00432)
